# Bacterial chemotaxis - Bacillus velezensis SQR9
KEGG pathway bamy02030
Organism: Bacillus velezensis SQR9 (Prokaryotes > Bacteria > Bacilli > Bacillus)
Genes are placed on KEGG's reference pathway by orthology. The organism may not use every step.
Class: Cellular Processes > Cell motility

[Interactions and regulation (reference wiring, genes placed by orthology)]
* cheA activates cheY/V529_17420 [cheY], cheB and cheV by phosphorylation.
* cheY/V529_17420 [cheY] acts indirectly on the complex of fliY + fliM + fliG.
* cheY/V529_17420 [cheY] dissociates from cheC.
* cheC binds cheD.
* The complex of fliY + fliM + fliG acts indirectly on the complex of motA/ytxD + motB/ytxE.
* fliY inhibits cheY/V529_17420 [cheY] by dephosphorylation.
* D-Ribose activates rbsB.

[Genes]
* cheR (V529_23560): chemotaxis protein methyltransferase [K00575; EC 2.1.1.80]
* fliG (V529_15620): flagellar motor switch protein G [K02410]
* fliM (V529_15720): flagellar motor switch protein FliM [K02416]
* fliY (V529_15730): flagellar motor switch protein [K02417]
* motA (V529_12990): flagellar motor protein MotA [K02556]
* ytxD (V529_29690): flagellar motor protein MotP [K02556]
* motB (V529_12980): flagellar motor protein MotB [K02557]
* ytxE (V529_29680): flagellar motor protein MotS [K02557]
* cheA (V529_15840): two-component system, chemotaxis family, sensor kinase CheA [K03407; EC 2.7.13.3]
* cheW (V529_15850): purine-binding chemotaxis protein CheW [K03408]
* cheC (V529_15860): chemotaxis protein CheC [K03410]
* cheD (V529_15870): chemoreceptor glutamine deamidase CheD [K03411; EC 3.5.1.44]
* cheB (V529_15830): chemotaxis-specific methylesterase [K03412; EC 3.1.1.61, 3.5.1.44]
* cheY (V529_15740): two-component system, chemotaxis family, chemotaxis protein CheY [K03413]
* V529_17420: two-component system, chemotaxis family, chemotaxis protein CheY [K03413]
* cheV (V529_13350): two-component system, chemotaxis family, chemotaxis protein CheV [K03415]
* rbsB (V529_35820): ribose transport system substrate-binding protein [K10439]
